Fatty Acid Degradation in an organism or community that the file does not name
Subsystem of allOutput (diCenzo-GC/S_meliloti_pSymA_swapping), a genome-scale metabolic model of an organism or community that the file does not name. It holds 5 reactions and 13 genes.
The model file names no subsystems; reactions are grouped by the subsystem or pathway that their identifiers have in BiGG, VMH, KEGG or MetaCyc, so a group may be only a fragment of its pathway.

1. (S)-3-Hydroxybutanoyl-CoA 3-epimerase (rxn02345_c0), EC 5.1.2.3
   (S)-3-Hydroxybutyryl-CoA <-> (R)-3-Hydroxybutanoyl-CoA  (cytosol)
   Genes: smc02227

2. (S)-3-Hydroxybutanoyl-CoA:NAD+ oxidoreductase (rxn01451_c0), EC 1.1.1.211, 1.1.1.35
   NAD + (S)-3-Hydroxybutyryl-CoA <-> H+ + NADH + Acetoacetyl-CoA  (cytosol)
   Genes: (smc01638 or smc02227) and smc02227

3. Acetyl-CoA:acetyl-CoA C-acetyltransferase (rxn00178_c0), EC 2.3.1.9
   2 Acetyl-CoA <-> CoA + Acetoacetyl-CoA  (cytosol)
   Genes: (smc00262 or smc02228 or smc00966) or (smb20589 or smc02228 or smc00966 or sma1450 or smc03879)

4. (S)-3-Hydroxybutanoyl-CoA hydro-lyase (rxn02167_c0), EC 4.2.1.-, 4.2.1.17, 4.2.1.55
   (S)-3-Hydroxybutyryl-CoA <-> H2O + Crotonyl-CoA  (cytosol)
   Genes: smb21633 or smc01806 or smc01669 or smc00976

5. Butanoyl-CoA:oxygen 2-oxidoreductase (rxn00872_c0), EC 1.3.3.6, 1.3.8.1, 1.3.99.-
   Crotonyl-CoA + FADH2 -> Butyryl-CoA + FAD  (cytosol)
   Genes: smb21121